Lysine biosynthesis in an organism or community that the file does not name
Subsystem of SRR9219861.asm1 (Gibbons-Lab/2021_microbiome_course_data), a genome-scale metabolic model of an organism or community that the file does not name. It holds 4 reactions and 2 genes.
The model file names no subsystems; reactions are grouped by the subsystem or pathway that their identifiers have in BiGG, VMH, KEGG or MetaCyc, so a group may be only a fragment of its pathway.

1. AACT
   Acetyl-CoA + 2-Oxoglutarate + H2O + 2 H+ <-> Coenzyme A + 2 Hydroxybutane 1 2 4 tricarboxylate C7H7O7  (cytosol)
   Genes: k141_290_36

2. HCITI
   2 Hydroxybutane 1 2 4 tricarboxylate C7H7O7 <-> Homoisocitrate C7H7O7  (cytosol)

3. HICITD
   Homoisocitrate C7H7O7 + Nicotinamide adenine dinucleotide <-> 2 Oxoadipate + CO2 + 3 H+ + Nicotinamide adenine dinucleotide - reduced  (cytosol)
   Genes: k141_290_36

4. Dihydrodipicolinate reductase (NADH) reversible (DHDPRx_r), EC 1.3.1.26
   2,3-Dihydrodipicolinate + H+ + Nicotinamide adenine dinucleotide - reduced -> Nicotinamide adenine dinucleotide + 2,3,4,5-Tetrahydrodipicolinate  (cytosol)
   Genes: k141_290_80